Reactions with no subsystem in an organism or community that the file does not name (part 8 of 8)
Subsystem of Model Exported from COBRA Toolbox (pwendering/COMMIT), a genome-scale metabolic model of an organism or community that the file does not name. It holds 1549 reactions and 874 genes.

1365. MNXR97141_c
   H+ + Meso-2,6-Diaminoheptanedioate -> CO2 + L-Lysine  (cytosol)
   Genes: Soil535|Soil535.peg.966

1366. MNXR101258_c
   O2 + L-Lysine -> H+ + CO2 + H2O + 5-Aminopentanamide  (cytosol)

1367. MNXR95868_c
   H2O + 5-Aminopentanamide -> Ammonium + 5-Aminopentanoate  (cytosol)

1368. MNXR101256_c
   H+ + L-Lysine -> CO2 + cadaverine  (cytosol)
   Genes: Soil535|Soil535.peg.283 or Soil535|Soil535.peg.2802

1369. MNXR110497_c
   H2O + O2 + cadaverine -> 2 Ammonium + Hydrogen peroxide + 5-aminopentanal  (cytosol)
   Genes: Soil535|Soil535.peg.665 or Soil535|Soil535.peg.1794

1370. MNXR105230_c
   H+ + Nicotinamide adenine dinucleotide - reduced + O2 + Toluene -> H2O + Benzyl alcohol + Nicotinamide adenine dinucleotide  (cytosol)
   Genes: Soil535|Soil535.peg.49

1371. MNXR96362_c
   Benzyl alcohol + Nicotinamide adenine dinucleotide <-> H+ + Nicotinamide adenine dinucleotide - reduced + Benzaldehyde  (cytosol)
   Genes: Soil535|Soil535.peg.28

1372. MNXR96365_c
   H2O + Benzaldehyde + Nicotinamide adenine dinucleotide -> 2 H+ + Nicotinamide adenine dinucleotide - reduced + Benzoate  (cytosol)

1373. MNXR96359_c
   H+ + Nicotinamide adenine dinucleotide - reduced + Benzoate + O2 -> Cis-1,2-Dihydroxycyclohexa-3,5-diene-1-carboxylate + Nicotinamide adenine dinucleotide  (cytosol)
   Genes: Soil535|Soil535.peg.49

1374. MNXR96366_c
   Cis-1,2-Dihydroxycyclohexa-3,5-diene-1-carboxylate + Nicotinamide adenine dinucleotide -> Nicotinamide adenine dinucleotide - reduced + CO2 + Catechol  (cytosol)
   Genes: Soil535|Soil535.peg.2939

1375. MNXR96223_c
   Coenzyme A + Benzoate + ATP -> Diphosphate + AMP + Benzoyl-CoA  (cytosol)
   Genes: Soil535|Soil535.peg.761 or Soil535|Soil535.peg.356 or Soil535|Soil535.peg.2590 or Soil535|Soil535.peg.2104

1376. MNXR104630_c
   Ubiquinone-8 + Flavin adenine dinucleotide reduced -> H+ + Ubiquinol-8 + Flavin adenine dinucleotide oxidized  (cytosol)
   Genes: (Soil535|Soil535.peg.819 and Soil535|Soil535.peg.820) or Soil535|Soil535.peg.2238 or Soil535|Soil535.peg.822 or Soil535|Soil535.peg.821

1377. MNXR141951_c
   H+ + H2O + 2 Phenylacetamide <-> Ammonium + PACT  (cytosol)
   Genes: Soil535|Soil535.peg.2025 or Soil535|Soil535.peg.3482

1378. MNXR141950_c
   Coenzyme A + ATP + PACT -> 2 H+ + Diphosphate + AMP + Phenylacetyl-CoA  (cytosol)
   Genes: Soil535|Soil535.peg.1757

1379. MNXR102314_c
   H+ + O2 + Phenylacetyl-CoA + Nicotinamide adenine dinucleotide phosphate - reduced -> Ring 1,2-epoxyphenylacetyl-CoA + H2O + Nicotinamide adenine dinucleotide phosphate  (cytosol)
   Genes: (Soil535|Soil535.peg.1751 and Soil535|Soil535.peg.1752 and Soil535|Soil535.peg.1753 and Soil535|Soil535.peg.1754) or (Soil535|Soil535.peg.1751 and Soil535|Soil535.peg.1752 and Soil535|Soil535.peg.1753 and Soil535|Soil535.peg.1754 and Soil535|Soil535.peg.1755)

1380. MNXR103993_c
   Ring 1,2-epoxyphenylacetyl-CoA <-> 2-oxepin-2(3H)-ylideneacetyl-CoA  (cytosol)
   Genes: Soil535|Soil535.peg.2011

1381. MNXR102240_c
   2 H2O + 2-oxepin-2(3H)-ylideneacetyl-CoA + Nicotinamide adenine dinucleotide phosphate -> 2 H+ + 3-oxo-5,6-dehydrosuberyl-CoA + Nicotinamide adenine dinucleotide phosphate - reduced  (cytosol)
   Genes: Soil535|Soil535.peg.1819

1382. MNXR102241_c
   Coenzyme A + 3-oxo-5,6-dehydrosuberyl-CoA -> Acetyl-CoA + 2,3-dehydroadipyl-CoA  (cytosol)
   Genes: Soil535|Soil535.peg.1822 and Soil535|Soil535.peg.2011

1383. MNXR97357_c
   H2O + 2,3-dehydroadipyl-CoA <-> (3S)-3-Hydroxyadipyl-CoA  (cytosol)
   Genes: Soil535|Soil535.peg.1640 or Soil535|Soil535.peg.1750 or Soil535|Soil535.peg.1821

1384. MNXR100555_c
   (3S)-3-Hydroxyadipyl-CoA + Nicotinamide adenine dinucleotide <-> H+ + Nicotinamide adenine dinucleotide - reduced + 3-Oxoadipyl-CoA  (cytosol)

1385. MNXR94967_c
   Coenzyme A + 3-Oxoadipyl-CoA -> Acetyl-CoA + Succinyl-CoA  (cytosol)
   Genes: Soil535|Soil535.peg.1822 or Soil535|Soil535.peg.4237

1386. MNXR110666_c
   (3S)-3-Hydroxyadipyl-CoA <-> H2O + trans-2,3-dehydroadipyl-coA  (cytosol)
   Genes: Soil535|Soil535.peg.419

1387. MNXR113241_c
   Coenzyme A + 2 3-oxo-5,6-dehydrosuberyl-CoA -> Acetyl-CoA + trans-2,3-dehydroadipyl-coA  (cytosol)
   Genes: Soil535|Soil535.peg.348 or Soil535|Soil535.peg.1639 or Soil535|Soil535.peg.1822

1388. MNXR113238_c
   H2O + 2 2-oxepin-2(3H)-ylideneacetyl-CoA -> 3-Oxo-5,6-dehydrosuberyl-CoA semialdehyde  (cytosol)
   Genes: Soil535|Soil535.peg.1819

1389. MNXR113223_c
   H2O + 3-Oxo-5,6-dehydrosuberyl-CoA semialdehyde + Nicotinamide adenine dinucleotide phosphate -> 2 H+ + 2 3-oxo-5,6-dehydrosuberyl-CoA + Nicotinamide adenine dinucleotide phosphate - reduced  (cytosol)
   Genes: Soil535|Soil535.peg.1819

1390. MNXR113239_c
   2-(1,2-Epoxy-1,2-dihydrophenyl)acetyl-CoA <-> 2 2-oxepin-2(3H)-ylideneacetyl-CoA  (cytosol)
   Genes: Soil535|Soil535.peg.2011

1391. MNXR102613_c
   H2 + O2 + Phenylacetyl-CoA -> 1,2-Dihydroxy-1,2-dihydrophenylacetyl-CoA  (cytosol)
   Genes: (Soil535|Soil535.peg.1980 and Soil535|Soil535.peg.3546) or (Soil535|Soil535.peg.1751 and Soil535|Soil535.peg.1752 and Soil535|Soil535.peg.1753 and Soil535|Soil535.peg.1754) or (Soil535|Soil535.peg.1751 and Soil535|Soil535.peg.1752 and Soil535|Soil535.peg.1753 and Soil535|Soil535.peg.1754 and Soil535|Soil535.peg.1755)

1392. MNXR97429_c
   Coenzyme A + 2 H2O + 1,2-Dihydroxy-1,2-dihydrophenylacetyl-CoA -> H+ + H2 + Acetyl-CoA + (3S)-3-Hydroxyadipyl-CoA  (cytosol)
   Genes: (Soil535|Soil535.peg.1750 and Soil535|Soil535.peg.1819 and Soil535|Soil535.peg.1822) or (Soil535|Soil535.peg.1819 and Soil535|Soil535.peg.1822 and Soil535|Soil535.peg.2011)

1393. MNXR113240_c
   H+ + O2 + Phenylacetyl-CoA + Nicotinamide adenine dinucleotide phosphate - reduced -> H2O + 2-(1,2-Epoxy-1,2-dihydrophenyl)acetyl-CoA + Nicotinamide adenine dinucleotide phosphate  (cytosol)
   Genes: Soil535|Soil535.peg.1751 or Soil535|Soil535.peg.1753 or Soil535|Soil535.peg.1754 or Soil535|Soil535.peg.1755

1394. MNXR106659_c
   Nicotinamide adenine dinucleotide phosphate + Pretyrosine -> CO2 + Nicotinamide adenine dinucleotide phosphate - reduced + L-Tyrosine  (cytosol)
   Genes: Soil535|Soil535.peg.4510

1395. MNXR104990_c
   H+ + L-Tyrosine -> CO2 + Tyramine  (cytosol)
   Genes: Soil535|Soil535.peg.1192 or Soil535|Soil535.peg.1193 or Soil535|Soil535.peg.283

1396. MNXR107479_c
   H+ + Nicotinamide adenine dinucleotide - reduced + O2 + Tyramine <-> H2O + dopamine + Nicotinamide adenine dinucleotide  (cytosol)
   Genes: Soil535|Soil535.peg.2487

1397. MNXR94989_c
   H2O + dopamine + O2 -> 3,4-dihydroxyphenylacetaldehyde + 2 Ammonium + Hydrogen peroxide  (cytosol)
   Genes: Soil535|Soil535.peg.2093 or Soil535|Soil535.peg.665 or Soil535|Soil535.peg.1794

1398. MNXR94831_c
   3,4-dihydroxyphenylacetaldehyde + H2O + Nicotinamide adenine dinucleotide -> 2 H+ + Nicotinamide adenine dinucleotide - reduced + 3-4-Dihydroxyphenylacetate  (cytosol)
   Genes: Soil535|Soil535.peg.2067

1399. MNXR94835_c
   O2 + 3-4-Dihydroxyphenylacetate -> H+ + 2-Hydroxy-5-carboxymethylmuconate-Semialdehyde  (cytosol)

1400. MNXR94997_c
   2-Hydroxy-5-carboxymethylmuconate-Semialdehyde + H2O + Nicotinamide adenine dinucleotide -> 2 H+ + Nicotinamide adenine dinucleotide - reduced + 5-Carboxymethyl-2-hydroxymuconate  (cytosol)
   Genes: Soil535|Soil535.peg.2828 or Soil535|Soil535.peg.778

1401. MNXR137956_c
   5-Carboxymethyl-2-hydroxymuconate -> 5-Carboxy-2-oxohept-3-enedioate  (cytosol)

1402. MNXR137955_c
   H+ + 5-Carboxy-2-oxohept-3-enedioate -> CO2 + 2-Hydroxyhepta-2-4-dienedioate  (cytosol)
   Genes: Soil535|Soil535.peg.3446 or Soil535|Soil535.peg.4268

1403. MNXR94799_c
   2-Hydroxyhepta-2-4-dienedioate + H2O -> 4-Hydroxy-2-ketopimelate  (cytosol)
   Genes: Soil535|Soil535.peg.1245

1404. MNXR95000_c
   4-Hydroxy-2-ketopimelate -> Succinic semialdehyde + Pyruvate  (cytosol)
   Genes: Soil535|Soil535.peg.1246

1405. MNXR137939_c
   2-Hydroxyhepta-2-4-dienedioate + H2O -> 2,4-Dihydroxyhept-2-enedioate  (cytosol)
   Genes: Soil535|Soil535.peg.1245

1406. MNXR138233_c
   2,4-Dihydroxyhept-2-enedioate -> Succinic semialdehyde + Pyruvate  (cytosol)
   Genes: Soil535|Soil535.peg.1246

1407. MNXR138515_c
   2-Hydroxyhepta-2-4-dienedioate <-> 2-Oxohept-3-ene-1,7-dioate  (cytosol)
   Genes: Soil535|Soil535.peg.3446 or Soil535|Soil535.peg.4268

1408. MNXR138666_c
   H2O + 2-Oxohept-3-ene-1,7-dioate -> 2,4-Dihydroxyhept-2-enedioate  (cytosol)
   Genes: Soil535|Soil535.peg.1245

1409. MNXR139274_c
   H+ + 5-Carboxy-2-oxohept-3-enedioate -> CO2 + 2 Hydroxyhepta 2 4 dienedioate  (cytosol)
   Genes: Soil535|Soil535.peg.3446 or Soil535|Soil535.peg.1079

1410. MNXR139253_c
   2 Hydroxyhepta 2 4 dienedioate -> 2-Oxohept-3-ene-1,7-dioate  (cytosol)
   Genes: Soil535|Soil535.peg.1079 or Soil535|Soil535.peg.3446

1411. MNXR94839_c
   3,4-dihydroxyphenylacetaldehyde + H2O + Nicotinamide adenine dinucleotide phosphate <-> H+ + Nicotinamide adenine dinucleotide phosphate - reduced + 3-4-Dihydroxyphenylacetate  (cytosol)
   Genes: Soil535|Soil535.peg.2067

1412. MNXR106346_c
   O2 + 2 L-Tyrosine -> 2 L-dopa  (cytosol)
   Genes: Soil535|Soil535.peg.2487

1413. MNXR107302_c
   H+ + L-dopa -> CO2 + dopamine  (cytosol)
   Genes: Soil535|Soil535.peg.1192 or Soil535|Soil535.peg.283 or Soil535|Soil535.peg.1193

1414. MNXR141834_c
   3 H2O + GTP -> 3 H+ + Diphosphate + Formate + 2 5 Diamino 6 5 phosphoribosylamino 4 pyrimidineone  (cytosol)
   Genes: Soil535|Soil535.peg.811

1415. MNXR141996_c
   H+ + H2O + 2 5 Diamino 6 5 phosphoribosylamino 4 pyrimidineone -> Ammonium + 5-Amino-6-(5'-phosphoribosylamino)uracil  (cytosol)
   Genes: Soil535|Soil535.peg.813 or (Soil535|Soil535.peg.3303 and Soil535|Soil535.peg.813)

1416. MNXR102037_c
   AMP + H2O -> Adenosine + Phosphate  (cytosol)
   Genes: Soil535|Soil535.peg.2389

1417. MNXR102034_c
   H2O + CMP -> Cytidine + Phosphate  (cytosol)
   Genes: Soil535|Soil535.peg.2389

1418. MNXR97039_c
   H+ + H2O + Cytidine -> Ammonium + Uridine  (cytosol)
   Genes: Soil535|Soil535.peg.829

1419. MNXR97040_c
   H2O + Cytidine -> D-Ribose + Cytosine  (cytosol)
   Genes: Soil535|Soil535.peg.175 or Soil535|Soil535.peg.2004 or Soil535|Soil535.peg.492 or Soil535|Soil535.peg.493

1420. MNXR97041_c
   ATP + Cytidine -> H+ + CMP + ADP  (cytosol)
   Genes: Soil535|Soil535.peg.2475

1421. MNXR97042_c
   Cytidine + GTP -> H+ + GDP + CMP  (cytosol)
   Genes: Soil535|Soil535.peg.2475 or Soil535|Soil535.peg.3699

1422. MNXR96455_c
   2 Hydrogen peroxide -> 2 H2O + O2  (cytosol)
   Genes: Soil535|Soil535.peg.1945

1423. MNXR134508_c
   2 3 Dihydroxy 3 methylvalerate -> H2O + (S)-3-Methyl-2-oxopentanoate  (cytosol)
   Genes: Soil535|Soil535.peg.4247

1424. MNXR106443_c
   H2O + Nicotinamide adenine dinucleotide phosphate + 2 5 Dioxopentanoate -> 2 H+ + 2-Oxoglutarate + Nicotinamide adenine dinucleotide phosphate - reduced  (cytosol)
   Genes: Soil535|Soil535.peg.1407

1425. MNXR141961_c
   H+ + ADP + deoxyribose 5 phosphate <-> Deoxyribose + ATP  (cytosol)
   Genes: Soil535|Soil535.peg.2005

1426. MNXR126494_c
   Deoxyribose + ATP -> H+ + 2-Deoxy-D-ribose 5-phosphate + ADP  (cytosol)

1427. MNXR142315_c
   H+ + H2O + L 2 Lysophosphatidylethanolamine -> Octadecanoate (n-C18:0) + Glycerophosphoethanolamine  (cytosol)
   Genes: Soil535|Soil535.peg.569 or Soil535|Soil535.peg.3824 or Soil535|Soil535.peg.570

1428. MNXR107913_c
   H+ + ALCTT + Nicotinamide adenine dinucleotide phosphate - reduced <-> Nicotinamide adenine dinucleotide phosphate + 2 3 Dihydroxy isovalerate  (cytosol)
   Genes: Soil535|Soil535.peg.4250

1429. MNXR106867_c
   2 3 Dihydroxy isovalerate -> H2O + 3-Methyl-2-oxobutanoate  (cytosol)
   Genes: Soil535|Soil535.peg.4247

1430. MNXR106658_c
   Pretyrosine + Nicotinamide adenine dinucleotide -> Nicotinamide adenine dinucleotide - reduced + CO2 + L-Tyrosine  (cytosol)
   Genes: Soil535|Soil535.peg.4510

1431. MNXR140778_c
   H2O + linamarin -> 2-hydroxy-2-methylpropanenitrile + D-glucopyranose  (cytosol)
   Genes: Soil535|Soil535.peg.472 or Soil535|Soil535.peg.478 or Soil535|Soil535.peg.576

1432. MNXR122012_c
   an [apo BCAA dehydrogenase E2 protein] N6-dihydrolipoyl-L-lysine + Nicotinamide adenine dinucleotide <-> H+ + Nicotinamide adenine dinucleotide - reduced + an [apo BCAA dehydrogenase E2 protein] N6-lipoyl-L-lysine  (cytosol)
   Genes: Soil535|Soil535.peg.116

1433. MNXR112370_c
   H+ + Nicotinamide adenine dinucleotide phosphate - reduced + 2,5-didehydro-D-gluconate -> 2-keto-L-gulonate + Nicotinamide adenine dinucleotide phosphate  (cytosol)
   Genes: Soil535|Soil535.peg.2210 or Soil535|Soil535.peg.2951 or Soil535|Soil535.peg.2955 or Soil535|Soil535.peg.3500

1434. MNXR100088_c
   ATP + GDP -> Guanosine 3',5'-bis(diphosphate) + AMP  (cytosol)
   Genes: Soil535|Soil535.peg.1608

1435. MNXR103109_c
   Guanosine 3',5'-bis(diphosphate) + H2O -> H+ + Diphosphate + GDP  (cytosol)
   Genes: Soil535|Soil535.peg.1608

1436. MNXR96119_c
   ATP + GDP -> GTP + ADP  (cytosol)
   Genes: Soil535|Soil535.peg.1510 or Soil535|Soil535.peg.3117

1437. MNXR99561_c
   4 H+ + 4 Fe2+ + O2 -> 4 Fe3+ + 2 H2O  (cytosol)
   Genes: Soil535|Soil535.peg.3730

1438. MNXR94789_c
   ATP + 2-Dehydro-D-gluconate -> H+ + 6-Phospho-2-dehydro-D-gluconate + ADP  (cytosol)
   Genes: Soil535|Soil535.peg.698 or Soil535|Soil535.peg.3453

1439. MNXR105262_c
   xylitol + Nicotinamide adenine dinucleotide <-> H+ + Nicotinamide adenine dinucleotide - reduced + D-Xylulose  (cytosol)
   Genes: Soil535|Soil535.peg.4536

1440. MNXR132633_c
   D-Xylose <-> D-Xylulose  (cytosol)
   Genes: Soil535|Soil535.peg.4124

1441. MNXR105255_c
   ATP + D-Xylulose -> H+ + D-Xylulose 5-phosphate + ADP  (cytosol)
   Genes: Soil535|Soil535.peg.4125

1442. MNXR105253_c
   D-Xylopyranose <-> D-Xylulose  (cytosol)
   Genes: Soil535|Soil535.peg.4124

1443. MNXR110843_c
   D-arabinitol + Nicotinamide adenine dinucleotide phosphate <-> H+ + D-Xylulose + Nicotinamide adenine dinucleotide phosphate - reduced  (cytosol)
   Genes: Soil535|Soil535.peg.4536 or Soil535|Soil535.peg.3450 or Soil535|Soil535.peg.337

1444. MNXR95452_c
   AMP + GTP -> GDP + ADP  (cytosol)
   Genes: Soil535|Soil535.peg.3117

1445. MNXR114636_c
   2-dehydro-3-deoxy-L-rhamnonate + Nicotinamide adenine dinucleotide -> H+ + Nicotinamide adenine dinucleotide - reduced + 2,4-Diketo-3-deoxy-L-fuconate  (cytosol)
   Genes: Soil535|Soil535.peg.535 or Soil535|Soil535.peg.1079 or Soil535|Soil535.peg.1231 or Soil535|Soil535.peg.3446 or Soil535|Soil535.peg.4268 or Soil535|Soil535.peg.4454

1446. MNXR123249_c
   H+ + Nicotinamide adenine dinucleotide - reduced + Ubiquinone -> Ubiquinol + Nicotinamide adenine dinucleotide  (cytosol)
   Genes: Soil535|Soil535.peg.2612

1447. MNXR123304_c
   Ubiquinone + (S)-Dihydroorotate -> Ubiquinol + Orotate  (cytosol)
   Genes: Soil535|Soil535.peg.3212

1448. MNXR113541_c
   N-Acetyl-alpha-D-glucosaminyl-diphospho-trans,octacis-decaprenol + dTDP-beta-L-rhamnose -> H+ + DTDP + alpha-L-Rhamnopyranosyl-(1->3)-N-acetyl-alpha-D-glucosaminyl-diphospho-trans,octacis-decaprenol  (cytosol)
   Genes: Soil535|Soil535.peg.736 or Soil535|Soil535.peg.869

1449. MNXR139904_c
   H+ + Nicotinamide adenine dinucleotide - reduced + biphenyl + O2 -> Nicotinamide adenine dinucleotide + cis-3-phenylcyclohexa-3,5-diene-1,2-diol  (cytosol)
   Genes: Soil535|Soil535.peg.3636

1450. MNXR109437_c
   H+ + biphenyl + O2 + Nicotinamide adenine dinucleotide phosphate - reduced <-> Nicotinamide adenine dinucleotide phosphate + cis-3-phenylcyclohexa-3,5-diene-1,2-diol  (cytosol)
   Genes: Soil535|Soil535.peg.2899 or Soil535|Soil535.peg.3322 or Soil535|Soil535.peg.2036

1451. MNXR103440_c
   all-trans-retinol + Nicotinamide adenine dinucleotide phosphate <-> H+ + all-trans-retinal + Nicotinamide adenine dinucleotide phosphate - reduced  (cytosol)
   Genes: Soil535|Soil535.peg.637 or Soil535|Soil535.peg.1709 or Soil535|Soil535.peg.1983

1452. MNXR103439_c
   all-trans-retinol + Nicotinamide adenine dinucleotide <-> H+ + Nicotinamide adenine dinucleotide - reduced + all-trans-retinal  (cytosol)
   Genes: Soil535|Soil535.peg.3985

1453. MNXR123242_c
   2 Ubiquinol + O2 -> 2 Ubiquinone + 2 H2O  (cytosol)
   Genes: Soil535|Soil535.peg.3201 or Soil535|Soil535.peg.3202 or Soil535|Soil535.peg.4262 or Soil535|Soil535.peg.4264

1454. RXN-19778_c
   Ubiquinol + Hydrogen peroxide -> Ubiquinone + 2 H2O  (cytosol)
   Genes: Soil535|Soil535.peg.3201 or Soil535|Soil535.peg.4264

1455. MNXR140712_c
   H2O + Isomaltose -> beta D Glucose + D-glucopyranose  (cytosol)
   Genes: Soil535|Soil535.peg.1914

1456. MNXR101935_c
   UDP + ATP -> UTP + ADP  (cytosol)
   Genes: Soil535|Soil535.peg.1510 or Soil535|Soil535.peg.3117

1457. MNXR106753_c
   Coenzyme A + ATP + Propionate -> Diphosphate + AMP + Propanoyl-CoA  (cytosol)
   Genes: Soil535|Soil535.peg.751 or Soil535|Soil535.peg.761

1458. MNXR116104_c
   a (3R)-3-hydroxyacyl-CoA <-> a 2,3,4-saturated (3S)-3-hydroxyacyl-CoA  (cytosol)
   Genes: Soil535|Soil535.peg.1640

1459. MNXR100551_c
   a 2,3,4-saturated (3S)-3-hydroxyacyl-CoA + Nicotinamide adenine dinucleotide -> H+ + Nicotinamide adenine dinucleotide - reduced + a 2,3,4-saturated 3-oxoacyl-CoA  (cytosol)
   Genes: Soil535|Soil535.peg.1640

1460. MNXR115993_c
   Coenzyme A + a 2,3,4-saturated 3-oxoacyl-CoA -> Acetyl-CoA + a 2,3,4-saturated fatty acyl CoA  (cytosol)
   Genes: Soil535|Soil535.peg.348

1461. MNXR115669_c
   H+ + a 2,3,4-saturated fatty acyl CoA + an oxidized electron-transfer flavoprotein -> a trans-2-enoyl-CoA + a reduced electron-transfer flavoprotein  (cytosol)
   Genes: Soil535|Soil535.peg.358

1462. MNXR107667_c
   a trans-2-enoyl-CoA + H2O -> a 2,3,4-saturated (3S)-3-hydroxyacyl-CoA  (cytosol)
   Genes: Soil535|Soil535.peg.419

1463. MNXR113111_c
   a (3R)-3-hydroxyacyl-CoA <-> a trans-2-enoyl-CoA + H2O  (cytosol)
   Genes: Soil535|Soil535.peg.360

1464. MNXR116657_c
   O2 + a 2,3,4-saturated fatty acyl CoA -> a trans-2-enoyl-CoA + Hydrogen peroxide  (cytosol)
   Genes: Soil535|Soil535.peg.358 or Soil535|Soil535.peg.883 or Soil535|Soil535.peg.2136 or Soil535|Soil535.peg.2377

1465. MNXR100457_c
   ATP + GTP -> AMP + Guanosine 3'-diphosphate 5'-triphosphate  (cytosol)
   Genes: Soil535|Soil535.peg.1608 or Soil535|Soil535.peg.3263

1466. MNXR100094_c
   Guanosine 3'-diphosphate 5'-triphosphate + H2O -> H+ + Diphosphate + GTP  (cytosol)
   Genes: Soil535|Soil535.peg.1608

1467. MNXR100099_c
   Guanosine 3'-diphosphate 5'-triphosphate + H2O -> H+ + Guanosine 3',5'-bis(diphosphate) + Phosphate  (cytosol)
   Genes: Soil535|Soil535.peg.2617

1468. MNXR103159_c
   Methanol + Hydrogen peroxide -> 2 H2O + Formaldehyde  (cytosol)
   Genes: Soil535|Soil535.peg.1945

1469. MNXR95958_c
   H+ + Pretyrosine -> CO2 + H2O + L-Phenylalanine  (cytosol)
   Genes: Soil535|Soil535.peg.585

1470. MNXR102650_c
   H+ + L-Phenylalanine -> CO2 + Phenethylamine  (cytosol)
   Genes: Soil535|Soil535.peg.283 or Soil535|Soil535.peg.1193 or Soil535|Soil535.peg.1192

1471. MNXR102461_c
   H2O + O2 + Phenethylamine -> 2 Ammonium + Hydrogen peroxide + Phenylacetaldehyde  (cytosol)
   Genes: Soil535|Soil535.peg.665 or Soil535|Soil535.peg.1794

1472. MNXR95743_c
   H2O + Phenylacetaldehyde + Nicotinamide adenine dinucleotide <-> 2 H+ + Nicotinamide adenine dinucleotide - reduced + Phenylacetic acid  (cytosol)
   Genes: Soil535|Soil535.peg.1072 or Soil535|Soil535.peg.1802

1473. MNXR102315_c
   Coenzyme A + ATP + Phenylacetic acid -> Diphosphate + AMP + Phenylacetyl-CoA  (cytosol)
   Genes: Soil535|Soil535.peg.1757

1474. MNXR95813_c
   H2O + 2 Phenylacetamide <-> 2 Ammonium + Phenylacetic acid  (cytosol)
   Genes: Soil535|Soil535.peg.947 or Soil535|Soil535.peg.1811 or Soil535|Soil535.peg.1808 or Soil535|Soil535.peg.3684

1475. MNXR95742_c
   H2O + Phenylacetaldehyde + Nicotinamide adenine dinucleotide phosphate <-> H+ + Phenylacetic acid + Nicotinamide adenine dinucleotide phosphate - reduced  (cytosol)
   Genes: Soil535|Soil535.peg.2067

1476. MNXR95722_c
   2-phenylethanol + Nicotinamide adenine dinucleotide <-> H+ + Nicotinamide adenine dinucleotide - reduced + Phenylacetaldehyde  (cytosol)
   Genes: Soil535|Soil535.peg.520

1477. MNXR95723_c
   H+ + Phenylacetaldehyde + Nicotinamide adenine dinucleotide phosphate - reduced -> 2-phenylethanol + Nicotinamide adenine dinucleotide phosphate  (cytosol)
   Genes: Soil535|Soil535.peg.1686

1478. MNXR126077_c
   H2O + Nicotinamide adenine dinucleotide + L-Phenylalanine -> H+ + Nicotinamide adenine dinucleotide - reduced + 2 Ammonium + 3-phenyl-2-oxopropanoate  (cytosol)
   Genes: Soil535|Soil535.peg.2798

1479. MNXR140108_c
   H2O + Maltose 6'-phosphate -> 2 D-Glucose 6-phosphate + D-glucopyranose  (cytosol)
   Genes: Soil535|Soil535.peg.2989

1480. MNXR106793_c
   O2 + Choline -> Hydrogen peroxide + Betaine aldehyde  (cytosol)
   Genes: Soil535|Soil535.peg.660 or Soil535|Soil535.peg.4535

1481. MNXR96224_c
   Coenzyme A + 4-Hydroxybenzoate + ATP -> Diphosphate + AMP + 4 hydroxybenoyl CoA  (cytosol)
   Genes: Soil535|Soil535.peg.761 or Soil535|Soil535.peg.356 or Soil535|Soil535.peg.2590 or Soil535|Soil535.peg.2104

1482. MNXR105261_c
   Nicotinamide adenine dinucleotide phosphate + xylitol <-> H+ + D-Xylopyranose + Nicotinamide adenine dinucleotide phosphate - reduced  (cytosol)
   Genes: Soil535|Soil535.peg.2955 or Soil535|Soil535.peg.3500 or Soil535|Soil535.peg.2951

1483. MNXR139963_c
   H2O + Isomaltose -> α-D-glucopyranose + D-glucopyranose  (cytosol)
   Genes: Soil535|Soil535.peg.2247 or Soil535|Soil535.peg.3827 or Soil535|Soil535.peg.3840

1484. MNXR94784_c
   H+ + 2-Dehydro-D-gluconate + Nicotinamide adenine dinucleotide phosphate - reduced -> D-Gluconate + Nicotinamide adenine dinucleotide phosphate  (cytosol)
   Genes: Soil535|Soil535.peg.4259

1485. MNXR139130_c
   H2O + 4 Hydroxyphenylacetaldehyde + Nicotinamide adenine dinucleotide -> 2 H+ + Nicotinamide adenine dinucleotide - reduced + (4-hydroxyphenyl)acetate  (cytosol)
   Genes: Soil535|Soil535.peg.2067

1486. MNXR139131_c
   H2O + 4 Hydroxyphenylacetaldehyde + Nicotinamide adenine dinucleotide phosphate <-> H+ + (4-hydroxyphenyl)acetate + Nicotinamide adenine dinucleotide phosphate - reduced  (cytosol)
   Genes: Soil535|Soil535.peg.2067

1487. MNXR108174_c
   (2R)-homocitrate -> H2O + cis-homoaconitate  (cytosol)
   Genes: Soil535|Soil535.peg.4294

1488. MNXR100552_c
   (1R,2S)-homoisocitrate <-> H2O + cis-homoaconitate  (cytosol)
   Genes: Soil535|Soil535.peg.4294

1489. MNXR109188_c
   3,4-dihydroxyphenylglycolaldehyde + H2O + Nicotinamide adenine dinucleotide -> 2 H+ + Nicotinamide adenine dinucleotide - reduced + 3,4-dihydroxymandelate  (cytosol)
   Genes: Soil535|Soil535.peg.2067

1490. MNXR109189_c
   3,4-dihydroxyphenylglycolaldehyde + H2O + Nicotinamide adenine dinucleotide phosphate <-> H+ + 3,4-dihydroxymandelate + Nicotinamide adenine dinucleotide phosphate - reduced  (cytosol)
   Genes: Soil535|Soil535.peg.2067

1491. MNXR109196_c
   3-methoxy-4-hydroxyphenylglycolaldehyde + H2O + Nicotinamide adenine dinucleotide -> 2 H+ + Nicotinamide adenine dinucleotide - reduced + vanillyl mandelate  (cytosol)
   Genes: Soil535|Soil535.peg.2067

1492. MNXR109197_c
   3-methoxy-4-hydroxyphenylglycolaldehyde + H2O + Nicotinamide adenine dinucleotide phosphate <-> H+ + vanillyl mandelate + Nicotinamide adenine dinucleotide phosphate - reduced  (cytosol)
   Genes: Soil535|Soil535.peg.2067

1493. MNXR110844_c
   D-arabinitol + Nicotinamide adenine dinucleotide phosphate <-> H+ + D Ribulose + Nicotinamide adenine dinucleotide phosphate - reduced  (cytosol)
   Genes: Soil535|Soil535.peg.4536 or Soil535|Soil535.peg.3450 or Soil535|Soil535.peg.337

1494. MNXR111249_c
   H+ + L-2,4-diaminobutanoate -> CO2 + propane-1,3-diamine  (cytosol)
   Genes: Soil535|Soil535.peg.283

1495. MNXR107977_c
   H2O + propane-1,3-diamine + O2 -> 2 Ammonium + Hydrogen peroxide + 3 Aminopropanal  (cytosol)
   Genes: Soil535|Soil535.peg.665 or Soil535|Soil535.peg.1794

1496. MNXR113132_c
   (2R)-homocitrate <-> (1R,2S)-homoisocitrate  (cytosol)
   Genes: Soil535|Soil535.peg.4294

1497. MNXR113840_c
   Nicotinamide adenine dinucleotide + (R,S)-2,3-butanediol <-> H+ + Nicotinamide adenine dinucleotide - reduced + (S)-acetoin  (cytosol)
   Genes: Soil535|Soil535.peg.3450

1498. MNXR113841_c
   Nicotinamide adenine dinucleotide + (R,S)-2,3-butanediol <-> H+ + Nicotinamide adenine dinucleotide - reduced + R Acetoin  (cytosol)
   Genes: Soil535|Soil535.peg.1715 or Soil535|Soil535.peg.1462 or Soil535|Soil535.peg.3451 or Soil535|Soil535.peg.1071 or Soil535|Soil535.peg.531 or Soil535|Soil535.peg.1772 or Soil535|Soil535.peg.1078 or Soil535|Soil535.peg.1769 or Soil535|Soil535.peg.2319 or Soil535|Soil535.peg.3324 or Soil535|Soil535.peg.3445 or Soil535|Soil535.peg.641 or Soil535|Soil535.peg.4543 or Soil535|Soil535.peg.249

1499. MNXR95419_c
   R Acetoin + Nicotinamide adenine dinucleotide -> H+ + Nicotinamide adenine dinucleotide - reduced + Diacetyl  (cytosol)
   Genes: Soil535|Soil535.peg.4314

1500. MNXR112524_c
   H+ + Nicotinamide adenine dinucleotide - reduced + Diacetyl -> (S)-acetoin + Nicotinamide adenine dinucleotide  (cytosol)
   Genes: Soil535|Soil535.peg.1715 or Soil535|Soil535.peg.1462 or Soil535|Soil535.peg.3451 or Soil535|Soil535.peg.1071 or Soil535|Soil535.peg.531 or Soil535|Soil535.peg.1772 or Soil535|Soil535.peg.1078 or Soil535|Soil535.peg.1769 or Soil535|Soil535.peg.2319 or Soil535|Soil535.peg.3324 or Soil535|Soil535.peg.3445 or Soil535|Soil535.peg.641 or Soil535|Soil535.peg.4543 or Soil535|Soil535.peg.249

1501. MNXR95421_c
   Nicotinamide adenine dinucleotide phosphate + R Acetoin -> H+ + Diacetyl + Nicotinamide adenine dinucleotide phosphate - reduced  (cytosol)
   Genes: Soil535|Soil535.peg.4314

1502. MNXR100722_c
   17beta-estradiol + Nicotinamide adenine dinucleotide <-> H+ + Nicotinamide adenine dinucleotide - reduced + estrone  (cytosol)
   Genes: Soil535|Soil535.peg.1071 or Soil535|Soil535.peg.531

1503. MNXR100715_c
   17beta-estradiol + Nicotinamide adenine dinucleotide phosphate <-> H+ + estrone + Nicotinamide adenine dinucleotide phosphate - reduced  (cytosol)
   Genes: Soil535|Soil535.peg.1071 or Soil535|Soil535.peg.531

1504. MNXR109194_c
   H2O + 3-Methoxy-4-hydroxyphenylacetaldehyde + Nicotinamide adenine dinucleotide <-> H+ + Nicotinamide adenine dinucleotide - reduced + homovanillate  (cytosol)
   Genes: Soil535|Soil535.peg.2067

1505. MNXR109195_c
   H2O + 3-Methoxy-4-hydroxyphenylacetaldehyde + Nicotinamide adenine dinucleotide phosphate <-> H+ + homovanillate + Nicotinamide adenine dinucleotide phosphate - reduced  (cytosol)
   Genes: Soil535|Soil535.peg.2067

1506. MNXR109434_c
   H+ + Nicotinamide adenine dinucleotide - reduced + O2 + 4-Chlorobiphenyl <-> cis-2,3-Dihydro-2,3-dihydroxy-4'-chlorobiphenyl + Nicotinamide adenine dinucleotide  (cytosol)
   Genes: Soil535|Soil535.peg.2899 or Soil535|Soil535.peg.3322 or Soil535|Soil535.peg.2036

1507. MNXR109435_c
   H+ + O2 + Nicotinamide adenine dinucleotide phosphate - reduced + 4-Chlorobiphenyl <-> Nicotinamide adenine dinucleotide phosphate + cis-2,3-Dihydro-2,3-dihydroxy-4'-chlorobiphenyl  (cytosol)
   Genes: Soil535|Soil535.peg.2899 or Soil535|Soil535.peg.3322 or Soil535|Soil535.peg.2036

1508. MNXR112588_c
   H+ + Nicotinamide adenine dinucleotide - reduced + trichloroethene + H2O + O2 -> 6 Chloride + Glyoxylate + Nicotinamide adenine dinucleotide  (cytosol)
   Genes: Soil535|Soil535.peg.2899 or Soil535|Soil535.peg.2036

1509. MNXR132760_c
   xylitol + Nicotinamide adenine dinucleotide <-> H+ + Nicotinamide adenine dinucleotide - reduced + D-Xylose  (cytosol)
   Genes: Soil535|Soil535.peg.2955 or Soil535|Soil535.peg.3500 or Soil535|Soil535.peg.2951

1510. MNXR113736_c
   dihomocitrate <-> (-)threo-iso(homo)2citrate  (cytosol)
   Genes: Soil535|Soil535.peg.4294

1511. MNXR96661_c
   H2O + cis-(Homo)2-aconitate <-> (-)threo-iso(homo)2citrate  (cytosol)
   Genes: Soil535|Soil535.peg.4294

1512. MNXR104018_c
   dihomocitrate <-> H2O + cis-(Homo)2-aconitate  (cytosol)
   Genes: Soil535|Soil535.peg.4294

1513. MNXR113737_c
   trihomocitrate <-> (-)threo-iso(homo)3citrate  (cytosol)
   Genes: Soil535|Soil535.peg.4294

1514. MNXR113738_c
   H2O + cis-(Homo)3-aconitate <-> (-)threo-iso(homo)3citrate  (cytosol)
   Genes: Soil535|Soil535.peg.4294

1515. MNXR104019_c
   trihomocitrate <-> H2O + cis-(Homo)3-aconitate  (cytosol)
   Genes: Soil535|Soil535.peg.4294

1516. MNXR114495_c
   H+ + Nicotinamide adenine dinucleotide - reduced + 4-Hydroxyisophthalate + O2 <-> CO2 + H2O + 3,4-Dihydroxybenzoate + Nicotinamide adenine dinucleotide  (cytosol)
   Genes: Soil535|Soil535.peg.2781

1517. MNXR114496_c
   H+ + 4-Hydroxyisophthalate + O2 + Nicotinamide adenine dinucleotide phosphate - reduced <-> CO2 + H2O + 3,4-Dihydroxybenzoate + Nicotinamide adenine dinucleotide phosphate  (cytosol)
   Genes: Soil535|Soil535.peg.2781

1518. MNXR121181_c
   (8S)-3',8-Cyclo-7,8-dihydroguanosine 5'-triphosphate + H2O <-> Diphosphate + cyclic pyranopterin monophosphate hydrate  (cytosol)
   Genes: Soil535|Soil535.peg.1862 or Soil535|Soil535.peg.1859

1519. MNXR114830_c
   17-(4-Hydroxyphenyl)heptadecanoate + ATP <-> Diphosphate + 17-(4-Hydroxyphenyl)heptadecanoyl adenylate  (cytosol)
   Genes: Soil535|Soil535.peg.742

1520. MNXR114831_c
   19-(4-Hydroxyphenyl)nonadecanoate + ATP <-> Diphosphate + 19-(4-Hydroxyphenyl)nonadecanoyl adenylate  (cytosol)
   Genes: Soil535|Soil535.peg.742

1521. MNXR99140_c
   H2O + Octanoyl-CoA (n-C8:0CoA) -> H+ + Coenzyme A + Octanoate (n-C8:0)  (cytosol)
   Genes: Soil535|Soil535.peg.3713

1522. MNXR99205_c
   Coenzyme A + ATP + Octanoate (n-C8:0) -> Diphosphate + AMP + Octanoyl-CoA (n-C8:0CoA)  (cytosol)
   Genes: Soil535|Soil535.peg.742

1523. MNXR138350_c
   H2O + Sucrose 6-phosphate -> D-Glucose 6-phosphate + D-Fructose  (cytosol)
   Genes: Soil535|Soil535.peg.2450

1524. MNXR138475_c
   H2O + GDP-D-mannose -> 2 H+ + GMP + D-Mannose 1-phosphate  (cytosol)
   Genes: Soil535|Soil535.peg.3825

1525. MNXR138573_c
   H+ + GDP + D-Mannose 1-phosphate -> GDP-D-mannose + Phosphate  (cytosol)
   Genes: Soil535|Soil535.peg.823

1526. MNXR100092_c
   H2O + GDP-D-mannose -> 2 H+ + GMP + alpha-D-mannose 1-phosphate  (cytosol)
   Genes: Soil535|Soil535.peg.3825

1527. MNXR101375_c
   H+ + GTP + alpha-D-mannose 1-phosphate -> Diphosphate + GDP-D-mannose  (cytosol)
   Genes: Soil535|Soil535.peg.823

1528. MNXR101729_c
   alpha-D-mannose 1-phosphate <-> CPD-15979  (cytosol)
   Genes: Soil535|Soil535.peg.893

1529. MNXR138640_c
   D-Mannose 1-phosphate <-> D-Mannose 6-phosphate  (cytosol)
   Genes: Soil535|Soil535.peg.3136 or Soil535|Soil535.peg.835 or Soil535|Soil535.peg.893

1530. MNXR138622_c
   H2O + D-Mannose 6-phosphate -> D-Mannose + Phosphate  (cytosol)
   Genes: Soil535|Soil535.peg.4522

1531. MNXR138046_c
   D-Mannose + ATP -> H+ + ADP + D-Mannose 6-phosphate  (cytosol)
   Genes: Soil535|Soil535.peg.2815

1532. MNXR103419_c
   H2O + Raffinose -> Sucrose + D-Galactose  (cytosol)
   Genes: Soil535|Soil535.peg.101

1533. MNXR138841_c
   Sucrose + H2O -> D-Glucose + D-Fructose  (cytosol)
   Genes: Soil535|Soil535.peg.2450

1534. MNXR140540_c
   2 Sucrose + ATP <-> H+ + ADP + 2 Sucrose 6-phosphate  (cytosol)
   Genes: Soil535|Soil535.peg.101 or Soil535|Soil535.peg.138 or Soil535|Soil535.peg.1301 or Soil535|Soil535.peg.3831

1535. MNXR139979_c
   2 Sucrose + H2O -> β-D-fructofuranose + D-glucopyranose  (cytosol)
   Genes: Soil535|Soil535.peg.2247 or Soil535|Soil535.peg.3827 or Soil535|Soil535.peg.3840 or Soil535|Soil535.peg.547 or Soil535|Soil535.peg.318 or Soil535|Soil535.peg.4119

1536. MNXR138738_c
   H2O + Raffinose -> Melibiose + D-Fructose  (cytosol)
   Genes: Soil535|Soil535.peg.2450

1537. MNXR103444_c
   Nicotinamide adenine dinucleotide - reduced + 2 Rubredoxin oxidized -> H+ + 2 Rubredoxin reduced + Nicotinamide adenine dinucleotide  (cytosol)
   Genes: Soil535|Soil535.peg.2266

1538. MNXR104082_c
   4 H+ + 4 Rubredoxin reduced + O2 -> 4 Rubredoxin oxidized + 2 H2O  (cytosol)

1539. MNXR100010_c
   Stachyose + H2O -> D-Galactose + Raffinose  (cytosol)
   Genes: Soil535|Soil535.peg.3831 or Soil535|Soil535.peg.3606 or Soil535|Soil535.peg.101 or Soil535|Soil535.peg.1301 or Soil535|Soil535.peg.2293 or Soil535|Soil535.peg.138 or Soil535|Soil535.peg.3393

1540. MNXR139103_c
   H2O + Raffinose -> Melibiose + D-Fructose  (cytosol)
   Genes: Soil535|Soil535.peg.552 or Soil535|Soil535.peg.318 or Soil535|Soil535.peg.40

1541. MNXR122225_c
   2 Raffinose -> Stachyose + 2 Sucrose  (cytosol)
   Genes: Soil535|Soil535.peg.136

1542. MNXR107596_c
   H2O + a [protein]-L-tyrosine phosphate -> a [protein]-L-tyrosine + Phosphate  (cytosol)
   Genes: Soil535|Soil535.peg.123

1543. MNXR107595_c
   ATP + a [protein]-L-tyrosine -> H+ + ADP + a [protein]-L-tyrosine phosphate  (cytosol)
   Genes: Soil535|Soil535.peg.4414

1544. MNXR95718_c
   isobutanol + Nicotinamide adenine dinucleotide <-> H+ + Nicotinamide adenine dinucleotide - reduced + isobutanal  (cytosol)
   Genes: Soil535|Soil535.peg.520

1545. MNXR95719_c
   H+ + isobutanal + Nicotinamide adenine dinucleotide phosphate - reduced -> Nicotinamide adenine dinucleotide phosphate + isobutanol  (cytosol)
   Genes: Soil535|Soil535.peg.641 or Soil535|Soil535.peg.2951

1546. MNXR123160_c
   4 H+ + 4 Cu+ + O2 -> 2 H2O + 4 Cu2+  (cytosol)
   Genes: Soil535|Soil535.peg.3730

1547. MNXR116189_c
   Nicotinamide adenine dinucleotide - reduced + 2 Cu2+ -> H+ + 2 Cu+ + Nicotinamide adenine dinucleotide  (cytosol)
   Genes: Soil535|Soil535.peg.2612

1548. MNXR107197_c
   testosterone + Nicotinamide adenine dinucleotide <-> H+ + Nicotinamide adenine dinucleotide - reduced + androst-4-ene-3,17-dione  (cytosol)
   Genes: Soil535|Soil535.peg.1071 or Soil535|Soil535.peg.531

1549. MNXR107199_c
   H+ + androst-4-ene-3,17-dione + Nicotinamide adenine dinucleotide phosphate - reduced -> testosterone + Nicotinamide adenine dinucleotide phosphate  (cytosol)
   Genes: Soil535|Soil535.peg.1071 or Soil535|Soil535.peg.531